One subsystem of Recon3_3 (opencobra/COBRA.papers), a genome-scale metabolic model of Homo sapiens: 8 reactions and 6 genes.
The model file names no subsystems; reactions are grouped by the subsystem or pathway that their identifiers have in BiGG, VMH, KEGG or MetaCyc, so a group may be only a fragment of its pathway.

- ATP + Cytidine 5'-Monophosphate <-> Cytidine-5'-DIphosphate + ADP in the nucleus. Cytidylate Kinase (CMP), Nuclear (EC 2.7.4.14), encoded by CMPK1. PMID 10462544, 11912132.
- ATP + Deoxyuridine -> H+ + ADP + Deoxyuridine-5'-Monophosphate in the mitochondrion. Deoxyuridine Kinase (ATP:Deoxyuridine), Mitochondrial (EC 2.7.1.21), encoded by TK2. PMID 12535661, 9342341.
- H2O + Deoxyuridine-5'-Triphosphate -> H+ + Diphosphate + Deoxyuridine-5'-Monophosphate in the mitochondrion. DUTP Diphosphatase (EC 3.6.1.23), encoded by DUT or ITPA. PMID 12799180, 8631816, 9070952.
- H2O + Deoxyuridine-5'-Triphosphate -> Diphosphate + H+ + Deoxyuridine-5'-Monophosphate in the nucleus. DUTP Diphosphatase, Nuclear (EC 3.6.1.23), encoded by DUT. PMID 12799180, 8631816, 9070952.
- ATP + Thymidine -> H+ + ADP + Deoxythymidine-5'-Phosphate in the mitochondrion. Thymidine Kinase (ATP:Thymidine) (EC 2.7.1.21), encoded by TK2. PMID 12535661, 9342341.
- Iinosine-5'-Triphosphate + Uridine -> H+ + Inosine-5'-Diphosphate + Uridine-5'-Monophosphate in the cytosol. Urik3 (EC 2.7.1.48), no gene assigned. PMID 22041191. taken from adipocyte model
- H2O + H+ + Deoxycytidylic Acid <-> Ammonium + Deoxyuridine-5'-Monophosphate in the cytosol. DCMP Deaminase (EC 3.5.4.12), encoded by DCTD. PMID 7642519, 7685356.
- H2O + Pseudouridine 5'-Phosphate <-> Uracil + Alpha-D-Ribose 5-Phosphate in the cytosol. Uracil Hydro-Lyase (Adding D-Ribose 5-Phosphate;Pseudouridine-5'-Phosphate-Forming) (EC 4.2.1.70), encoded by RPUSD4.

Genes: CMPK1, TK2, DUT, ITPA, DCTD, RPUSD4

Subsystem: Pyrimidine metabolism